S72_minglc_871_04-11-2021 (andreas-wagner-uzh/community-assembly-2022): Reactions with no subsystem (part 1 of 3)
Organism: an organism or community that the file does not name
734 reactions.

reaction | equation | compartment | EC | gene rule | PMID
ijo1366_ECOLI_1233_NTD8pp | H2O + dGMP => Phosphate + Deoxyguanosine | periplasm | - | - | -
ijo1366_ECOLI_1177_FEROpp | O2 + 4 Fe2+ + 4 H+ => 2 H2O + 4 fe3 | periplasm | - | - | -
ijo1366_ECOLI_1274_PEAMNOpp | H2O + O2 + peamn => h2o2 + pacald + nh4 | periplasm | - | - | -
ijo1366_ECOLI_1251_GLUNpp | H2O + gln-L => glu-L + nh4 | periplasm | - | - | -
ijo1366_ECOLI_1232_NTD3pp | H2O + dcmp => Phosphate + dcyt | periplasm | - | - | -
ijo1366_ECOLI_1308_PLIPA1E180pp | H2O + pe180 => 2agpe180 + H+ + ocdca | periplasm | - | - | -
ijo1366_ECOLI_1252_G2PPpp | H2O + glyc2p => Phosphate + glyc | periplasm | - | - | -
ijo1366_ECOLI_1169_CLPNS140pp | 2 pg140 <=> glyc + clpn140 | periplasm | - | - | -
ijo1366_ECOLI_1170_CLPNS141pp | 2 pg141 <=> glyc + clpn141 | periplasm | - | - | -
ijo1366_ECOLI_1173_CLPNS180pp | 2 pg180 <=> glyc + clpn180 | periplasm | - | - | -
ijo1366_ECOLI_1168_CLPNS120pp | 2 pg120 <=> glyc + clpn120 | periplasm | - | - | -
ijo1366_ECOLI_1174_CLPNS181pp | 2 pg181 <=> glyc + clpn181 | periplasm | - | - | -
ijo1366_ECOLI_1172_CLPNS161pp | 2 pg161 <=> glyc + clpn161 | periplasm | - | - | -
ijo1366_ECOLI_1171_CLPNS160pp | 2 pg160 <=> glyc + clpn160 | periplasm | - | - | -
ijo1366_ECOLI_1222_CLPNH160pp | H2O + clpn160 => H+ + pa160 + pg160 | periplasm | - | - | -
ijo1366_ECOLI_1285_PAPA160pp | H2O + pa160 => 12dgr160 + Phosphate | periplasm | - | - | -
ijo1366_ECOLI_1286_PLIPA2A160pp | H2O + pa160 => 1hdecg3p + H+ + hdca | periplasm | - | - | -
ijo1366_ECOLI_1196_LPLIPAL1A160pp | 1hdecg3p + H2O => H+ + glyc3p + hdca | periplasm | - | - | -
ijo1366_ECOLI_1287_PLIPA1A160pp | H2O + pa160 => 2hdecg3p + hdca | periplasm | - | - | -
ijo1366_ECOLI_1317_PLIPA2G160pp | H2O + pg160 => 1agpg160 + H+ + hdca | periplasm | - | - | -
ijo1366_ECOLI_1190_LPLIPAL1G160pp | 1agpg160 + H2O => H+ + hdca + g3pg | periplasm | - | - | -
ijo1366_ECOLI_1245_GPDDA4pp | H2O + g3pg => H+ + glyc3p + glyc | periplasm | - | - | -
ijo1366_ECOLI_1318_PLIPA1G160pp | H2O + pg160 => 2agpg160 + H+ + hdca | periplasm | - | - | -
ijo1366_BIOMASS_Ec_iJO1366_WT_53p95M: E. coli biomass objective function (iJO1366) - WT - with 53.95 GAM estimate | 0.000223 2-Demethylmenaquinol 8 [cytosol] + 2.5e-05 [2Fe-2S] iron-sulfur cluster [cytosol] + 0.000248 [4Fe-4S] iron-sulfur cluster [cytosol] + 48.7529 H2O [cytosol] + 54.12 ATP [cytosol] + 0.001787 NAD [cytosol] + 4.5e-05 NADH [cytosol] + 0.000335 NADPH [cytosol] + 0.000112 NADP [cytosol] + 0.000168 CoA [cytosol] + 0.000223 FAD [cytosol] + 0.000223 Pyridoxal phosphate [cytosol] + 0.000223 S-Adenosyl-L-methionine [cytosol] + 0.006388 Fe2+ [cytosol] + 0.000279 Acetyl-CoA [cytosol] + 0.255712 L-Glutamate [cytosol] + 0.000223 Heme [cytosol] + 0.000658 Manganese [cytosol] + 0.595297 Glycine [cytosol] + 0.000324 Zn2+ [cytosol] + 0.499149 L-Alanine [cytosol] + 0.209121 GTP [cytosol] + 0.333448 L-Lysine [cytosol] + 0.234232 L-Aspartate [cytosol] + 0.000223 GSH [cytosol] + 0.004126 Sulfate [cytosol] + 0.28742 L-Arginine [cytosol] + 0.129799 CTP [cytosol] + 0.255712 L-Glutamine [cytosol] + 0.209684 L-Serine [cytosol] + 0.000223 TPP [cytosol] + 0.149336 L-Methionine [cytosol] + 0.140101 UTP [cytosol] + 0.004952 Ca2+ [cytosol] + 0.055234 L-Tryptophan [cytosol] + 0.180021 L-Phenylalanine [cytosol] + 0.133993 L-Tyrosine [cytosol] + 3.1e-05 Malonyl-CoA [cytosol] + 9.8e-05 Succinyl-CoA [cytosol] + 0.088988 L-Cysteine [cytosol] + 0.000223 Tetrahydrofolate [cytosol] + 2e-06 btn [cytosol] + 0.437778 L-Leucine [cytosol] + 0.024805 dATP [cytosol] + 0.03327 Putrescine [cytosol] + 0.092056 L-Histidine [cytosol] + 0.000223 5-10-Methylenetetrahydrofolate [cytosol] + 0.214798 L-Proline [cytosol] + 0.234232 L-Asparagine [cytosol] + 2.4e-05 Co2+ [cytosol] + 0.154187 glycogen [cytosol] + 0.411184 L-Valine [cytosol] + 0.246506 L-Threonine [cytosol] + 0.000223 adocbl [cytosol] + 0.000223 10-Formyltetrahydrofolate [cytosol] + 0.18569 K+ [cytosol] + 0.000223 chor [cytosol] + 0.000223 Riboflavin [cytosol] + 0.025612 dGTP [cytosol] + 0.000307 ni2 [cytosol] + 0.008253 Mg [cytosol] + 0.006744 Spermidine [cytosol] + 0.000223 QH2 [cytosol] + 0.282306 L-Isoleucine [cytosol] + 0.000223 5mthf [cytosol] + 0.025612 dCTP [cytosol] + 0.024805 TTP [cytosol] + 0.004952 cl [cytosol] + 0.000223 Siroheme [cytosol] + 0.012379 NH3 [cytosol] + 5.5e-05 udcpdp [cytosol] + 0.000223 Menaquinol [cytosol] + 7e-06 Molybdate [cytosol] + 0.000116 Bis-molybdopterin guanine dinucleotide [cytosol] + 0.002944 clpn160 [periplasm] + 0.00229 clpn161 [periplasm] + 0.00118 clpn181 [periplasm] + 0.008151 colipa [extracellular space] + 0.000674 cu2 [cytosol] + 0.000223 Enterochelin [cytosol] + 0.007428 fe3 [cytosol] + 0.000223 Heme O C49H56FeN4O5 [cytosol] + 3e-06 Lipoate (protein bound) [cytosol] + 7e-06 Molybdopterin cytosine dinucleotide [cytosol] + 7e-06 Molybdopterin guanine dinucleotide [cytosol] + 0.001345 murein3p3p [periplasm] + 0.000605 murein3px4p [periplasm] + 0.005381 murein4p4p [periplasm] + 0.005448 murein4px4p [periplasm] + 0.000673 murein4px4px4p [periplasm] + 0.012366 Phosphatidylethanolamine (dihexadecanoyl, n-C16:0) [cytosol] + 0.031798 pe160 [periplasm] + 0.009618 Phosphatidylethanolamine (dihexadec-9enoyl, n-C16:1) [cytosol] + 0.024732 pe161 [periplasm] + 0.004957 Phosphatidylethanolamine (dioctadec-11-enoyl, n-C18:1) [cytosol] + 0.012747 pe181 [periplasm] + 0.005707 Phosphatidylglycerol (dihexadecanoyl, n-C16:0) [cytosol] + 0.004892 pg160 [periplasm] + 0.004439 Phosphatidylglycerol (dihexadec-9-enoyl, n-C16:1) [cytosol] + 0.003805 pg161 [periplasm] + 0.002288 Phosphatidylglycerol (dioctadec-11-enoyl, n-C18:1) [cytosol] + 0.001961 pg181 [periplasm] => 53.95 ADP [cytosol] + 53.9459 Phosphate [cytosol] + 0.749831 PPi [cytosol] + 53.95 H+ [cytosol] | several | - | - | -
ijo1366_ECOLI_1223_CLPNH161pp | H2O + clpn161 => H+ + pa161 + pg161 | periplasm | - | - | -
ijo1366_ECOLI_1288_PAPA161pp | H2O + pa161 => 12dgr161 + Phosphate | periplasm | - | - | -
ijo1366_ECOLI_1290_PLIPA1A161pp | H2O + pa161 => 2hdec9eg3p + hdcea | periplasm | - | - | -
ijo1366_ECOLI_1289_PLIPA2A161pp | H2O + pa161 => 1hdec9eg3p + H+ + hdcea | periplasm | - | - | -
ijo1366_ECOLI_1195_LPLIPAL1A161pp | 1hdec9eg3p + H2O => H+ + glyc3p + hdcea | periplasm | - | - | -
ijo1366_ECOLI_1320_PLIPA1G161pp | H2O + pg161 => 2agpg161 + H+ + hdcea | periplasm | - | - | -
ijo1366_ECOLI_1319_PLIPA2G161pp | H2O + pg161 => 1agpg161 + H+ + hdcea | periplasm | - | - | -
ijo1366_ECOLI_1191_LPLIPAL1G161pp | 1agpg161 + H2O => H+ + g3pg + hdcea | periplasm | - | - | -
ijo1366_ECOLI_1225_CLPNH181pp | H2O + clpn181 => H+ + pa181 + pg181 | periplasm | - | - | -
ijo1366_ECOLI_1294_PAPA181pp | H2O + pa181 => 12dgr181 + Phosphate | periplasm | - | - | -
ijo1366_ECOLI_1295_PLIPA2A181pp | H2O + pa181 => 1odec11eg3p + H+ + ocdcea | periplasm | - | - | -
ijo1366_ECOLI_1197_LPLIPAL1A181pp | 1odec11eg3p + H2O => H+ + glyc3p + ocdcea | periplasm | - | - | -
ijo1366_ECOLI_1296_PLIPA1A181pp | H2O + pa181 => 2odec11eg3p + ocdcea | periplasm | - | - | -
ijo1366_ECOLI_1324_PLIPA1G181pp | H2O + pg181 => 2agpg181 + H+ + ocdcea | periplasm | - | - | -
ijo1366_ECOLI_1323_PLIPA2G181pp | H2O + pg181 => 1agpg181 + H+ + ocdcea | periplasm | - | - | -
ijo1366_ECOLI_1193_LPLIPAL1G181pp | 1agpg181 + H2O => H+ + g3pg + ocdcea | periplasm | - | - | -
ijo1366_ECOLI_1219_CLPNH120pp | H2O + clpn120 => H+ + pa120 + pg120 | periplasm | - | - | -
ijo1366_ECOLI_1277_PLIPA2A120pp | H2O + pa120 => 1ddecg3p + H+ + ddca | periplasm | - | - | -
ijo1366_ECOLI_1194_LPLIPAL1A120pp | 1ddecg3p + H2O => H+ + glyc3p + ddca | periplasm | - | - | -
ijo1366_ECOLI_1278_PLIPA1A120pp | H2O + pa120 => 2ddecg3p + ddca | periplasm | - | - | -
ijo1366_ECOLI_1276_PAPA120pp | H2O + pa120 => 12dgr120 + Phosphate | periplasm | - | - | -
ijo1366_ECOLI_1311_PLIPA2G120pp | H2O + pg120 => 1agpg120 + H+ + ddca | periplasm | - | - | -
ijo1366_ECOLI_1187_LPLIPAL1G120pp | 1agpg120 + H2O => H+ + ddca + g3pg | periplasm | - | - | -
ijo1366_ECOLI_1312_PLIPA1G120pp | H2O + pg120 => 2agpg120 + H+ + ddca | periplasm | - | - | -
ijo1366_ECOLI_1224_CLPNH180pp | H2O + clpn180 => H+ + pa180 + pg180 | periplasm | - | - | -
ijo1366_ECOLI_1292_PLIPA2A180pp | H2O + pa180 => 1odecg3p + H+ + ocdca | periplasm | - | - | -
ijo1366_ECOLI_1198_LPLIPAL1A180pp | 1odecg3p + H2O => H+ + glyc3p + ocdca | periplasm | - | - | -
ijo1366_ECOLI_1293_PLIPA1A180pp | H2O + pa180 => 2odecg3p + ocdca | periplasm | - | - | -
ijo1366_ECOLI_1291_PAPA180pp | H2O + pa180 => 12dgr180 + Phosphate | periplasm | - | - | -
ijo1366_ECOLI_1322_PLIPA1G180pp | H2O + pg180 => 2agpg180 + H+ + ocdca | periplasm | - | - | -
ijo1366_ECOLI_1321_PLIPA2G180pp | H2O + pg180 => 1agpg180 + H+ + ocdca | periplasm | - | - | -
ijo1366_ECOLI_1192_LPLIPAL1G180pp | 1agpg180 + H2O => H+ + ocdca + g3pg | periplasm | - | - | -
ijo1366_ECOLI_1221_CLPNH141pp | H2O + clpn141 => H+ + pa141 + pg141 | periplasm | - | - | -
ijo1366_ECOLI_1282_PAPA141pp | H2O + pa141 => 12dgr141 + Phosphate | periplasm | - | - | -
ijo1366_ECOLI_1283_PLIPA2A141pp | H2O + pa141 => 1tdec7eg3p + H+ + ttdcea | periplasm | - | - | -
ijo1366_ECOLI_1199_LPLIPAL1A141pp | 1tdec7eg3p + H2O => H+ + glyc3p + ttdcea | periplasm | - | - | -
ijo1366_ECOLI_1284_PLIPA1A141pp | H2O + pa141 => 2tdec7eg3p + ttdcea | periplasm | - | - | -
ijo1366_ECOLI_1316_PLIPA1G141pp | H2O + pg141 => 2agpg141 + H+ + ttdcea | periplasm | - | - | -
ijo1366_ECOLI_1315_PLIPA2G141pp | H2O + pg141 => 1agpg141 + H+ + ttdcea | periplasm | - | - | -
ijo1366_ECOLI_1189_LPLIPAL1G141pp | 1agpg141 + H2O => H+ + g3pg + ttdcea | periplasm | - | - | -
ijo1366_ECOLI_1220_CLPNH140pp | H2O + clpn140 => H+ + pa140 + pg140 | periplasm | - | - | -
ijo1366_ECOLI_1279_PAPA140pp | H2O + pa140 => 12dgr140 + Phosphate | periplasm | - | - | -
ijo1366_ECOLI_1281_PLIPA1A140pp | H2O + pa140 => 2tdecg3p + ttdca | periplasm | - | - | -
ijo1366_ECOLI_1280_PLIPA2A140pp | H2O + pa140 => 1tdecg3p + H+ + ttdca | periplasm | - | - | -
ijo1366_ECOLI_1200_LPLIPAL1A140pp | 1tdecg3p + H2O => H+ + glyc3p + ttdca | periplasm | - | - | -
ijo1366_ECOLI_1313_PLIPA2G140pp | H2O + pg140 => 1agpg140 + H+ + ttdca | periplasm | - | - | -
ijo1366_ECOLI_1188_LPLIPAL1G140pp | 1agpg140 + H2O => H+ + g3pg + ttdca | periplasm | - | - | -
ijo1366_ECOLI_1314_PLIPA1G140pp | H2O + pg140 => 2agpg140 + H+ + ttdca | periplasm | - | - | -
ijo1366_ECOLI_1275_TYROXDApp | H2O + O2 + tym => h2o2 + nh4 + 4hoxpacd | periplasm | - | - | -
ijo1366_ECOLI_1307_PLIPA2E180pp | H2O + pe180 => 1agpe180 + H+ + ocdca | periplasm | - | - | -
ijo1366_ECOLI_1185_LPLIPAL1E180pp | 1agpe180 + H2O => H+ + Glycerophosphoethanolamine + ocdca | periplasm | - | - | -
ijo1366_ECOLI_1244_GPDDA2pp | H2O + Glycerophosphoethanolamine => H+ + glyc3p + etha | periplasm | - | - | -
ijo1366_ECOLI_1217_ARGDCpp | arg-L + H+ => co2 + agm | periplasm | - | - | -
ijo1366_ECOLI_1299_PLIPA2E140pp | H2O + pe140 => 1agpe140 + H+ + ttdca | periplasm | - | - | -
ijo1366_ECOLI_1181_LPLIPAL1E140pp | 1agpe140 + H2O => H+ + Glycerophosphoethanolamine + ttdca | periplasm | - | - | -
ijo1366_ECOLI_1334_R5PPpp | H2O + r5p => Phosphate + rib-D | periplasm | - | - | -
ijo1366_ECOLI_1255_NTP3pp | H2O + gtp => Phosphate + gdp + H+ | periplasm | - | - | -
ijo1366_ECOLI_2083_LIPAHTex | h + hdca + lipa => h2o + halipa | extracellular space | - | - | -
ijo1366_ECOLI_1353_MCTP1App | murein5p5p => ala-D + murein5px4p | periplasm | - | - | -
ECOLI_1_Biomass | H2O [cytosol] + ATP [cytosol] + NAD [cytosol] + NADP [cytosol] + CoA [cytosol] + FAD [cytosol] + Pyridoxal phosphate [cytosol] + S-Adenosyl-L-methionine [cytosol] + Fe2+ [cytosol] + L-Glutamate [cytosol] + Heme [cytosol] + Manganese [cytosol] + Glycine [cytosol] + Zn2+ [cytosol] + L-Alanine [cytosol] + GTP [cytosol] + L-Lysine [cytosol] + L-Aspartate [cytosol] + Sulfate [cytosol] + L-Arginine [cytosol] + CTP [cytosol] + L-Glutamine [cytosol] + L-Serine [cytosol] + TPP [cytosol] + L-Methionine [cytosol] + UTP [cytosol] + Ca2+ [cytosol] + L-Tryptophan [cytosol] + L-Phenylalanine [cytosol] + L-Tyrosine [cytosol] + L-Cysteine [cytosol] + Tetrahydrofolate [cytosol] + C00115 [cytosol] + L-Leucine [cytosol] + dATP [cytosol] + L-Histidine [cytosol] + 5-10-Methylenetetrahydrofolate [cytosol] + L-Proline [cytosol] + L-Asparagine [cytosol] + Co2+ [cytosol] + L-Valine [cytosol] + L-Threonine [cytosol] + 10-Formyltetrahydrofolate [cytosol] + K+ [cytosol] + Riboflavin [cytosol] + dGTP [cytosol] + Mg [cytosol] + L-Isoleucine [cytosol] + dCTP [cytosol] + TTP [cytosol] + Siroheme [cytosol] + NH3 [cytosol] + C03543 [cytosol] + 2-Octaprenyl-6-hydroxyphenol [cytosol] + kdo2-lipid iva [extracellular space] + Molybdate [cytosol] + cu2 [cytosol] + fe3 [cytosol] + murein5px4p [periplasm] + Phosphatidylethanolamine (dihexadecanoyl, n-C16:0) [cytosol] + pe160 [periplasm] + Phosphatidylethanolamine (dihexadec-9enoyl, n-C16:1) [cytosol] + pe161 [periplasm] => ADP [cytosol] + Phosphate [cytosol] + PPi [cytosol] + H+ [cytosol] | several | - | - | -
ijo1366_ECOLI_1271_MLDCP1App | H2O + murein5px4p => alaala + murein3px4p | periplasm | - | - | -
ijo1366_ECOLI_1259_MDDEP2pp | H2O + murein3px4p => murein4p3p | periplasm | - | - | -
ijo1366_ECOLI_1350_MLTGY2pp | murein4p3p => anhgm3p + anhgm4p | periplasm | - | - | -
ijo1366_ECOLI_1214_AGM3PApp | H2O + anhgm3p => LalaDgluMdap + anhgm | periplasm | - | - | -
ijo1366_ECOLI_1216_AGM4PApp | H2O + anhgm4p => LalaDgluMdapDala + anhgm | periplasm | - | - | -
ijo1366_ECOLI_1346_4PCPpp | H2O + LalaDgluMdapDala => ala-D + LalaDgluMdap | periplasm | - | - | -
ijo1366_ECOLI_1215_AGM4PCPpp | H2O + anhgm4p => ala-D + anhgm3p | periplasm | - | - | -
ijo1366_ECOLI_1260_MLDCP2Bpp | H2O + murein4p3p => ala-D + murein3p3p | periplasm | - | - | -
ijo1366_ECOLI_1349_MLTGY3pp | murein3p3p => 2 anhgm3p | periplasm | - | - | -
ijo1366_ECOLI_1272_MDDEP3pp | H2O + murein5px4p => murein5p4p | periplasm | - | - | -
ijo1366_ECOLI_1265_MDDCP4pp | H2O + murein5p4p => ala-D + murein4p4p | periplasm | - | - | -
ijo1366_ECOLI_1351_MLTGY1pp | murein4p4p => 2 anhgm4p | periplasm | - | - | -
ijo1366_ECOLI_1261_MLDCP1Bpp | H2O + murein4p4p => ala-D + murein4p3p | periplasm | - | - | -
ijo1366_ECOLI_1270_MDDCP1pp | H2O + murein5px4p => ala-D + murein4px4p | periplasm | - | - | -
ijo1366_ECOLI_1262_MDDEP1pp | H2O + murein4px4p => murein4p4p | periplasm | - | - | -
ijo1366_BIOMASS_Ec_iJO1366_core_53p95M: E. coli biomass objective function (iJO1366) - core - with 53.95 GAM estimate | 2.6e-05 [2Fe-2S] iron-sulfur cluster [cytosol] + 0.00026 [4Fe-4S] iron-sulfur cluster [cytosol] + 48.6015 H2O [cytosol] + 54.1248 ATP [cytosol] + 0.001831 NAD [cytosol] + 0.000447 NADP [cytosol] + 0.000576 CoA [cytosol] + 0.000223 FAD [cytosol] + 0.000223 Pyridoxal phosphate [cytosol] + 0.000223 S-Adenosyl-L-methionine [cytosol] + 0.006715 Fe2+ [cytosol] + 0.26316 L-Glutamate [cytosol] + 0.000223 Heme [cytosol] + 0.000691 Manganese [cytosol] + 0.612638 Glycine [cytosol] + 0.000341 Zn2+ [cytosol] + 0.513689 L-Alanine [cytosol] + 0.215096 GTP [cytosol] + 0.343161 L-Lysine [cytosol] + 0.241055 L-Aspartate [cytosol] + 0.004338 Sulfate [cytosol] + 0.295792 L-Arginine [cytosol] + 0.133508 CTP [cytosol] + 0.26316 L-Glutamine [cytosol] + 0.215792 L-Serine [cytosol] + 0.000223 TPP [cytosol] + 0.153686 L-Methionine [cytosol] + 0.144104 UTP [cytosol] + 0.005205 Ca2+ [cytosol] + 0.056843 L-Tryptophan [cytosol] + 0.185265 L-Phenylalanine [cytosol] + 0.137896 L-Tyrosine [cytosol] + 0.09158 L-Cysteine [cytosol] + 0.000223 Tetrahydrofolate [cytosol] + 2e-06 btn [cytosol] + 0.450531 L-Leucine [cytosol] + 0.026166 dATP [cytosol] + 0.094738 L-Histidine [cytosol] + 0.000223 5-10-Methylenetetrahydrofolate [cytosol] + 0.221055 L-Proline [cytosol] + 0.241055 L-Asparagine [cytosol] + 2.5e-05 Co2+ [cytosol] + 0.423162 L-Valine [cytosol] + 0.253687 L-Threonine [cytosol] + 0.000223 10-Formyltetrahydrofolate [cytosol] + 0.195193 K+ [cytosol] + 0.000223 Riboflavin [cytosol] + 0.027017 dGTP [cytosol] + 0.000323 ni2 [cytosol] + 0.008675 Mg [cytosol] + 0.290529 L-Isoleucine [cytosol] + 0.027017 dCTP [cytosol] + 0.026166 TTP [cytosol] + 0.005205 cl [cytosol] + 0.000223 Siroheme [cytosol] + 0.013013 NH3 [cytosol] + 5.5e-05 udcpdp [cytosol] + 0.000223 2-Octaprenyl-6-hydroxyphenol [cytosol] + 0.019456 kdo2-lipid iva [extracellular space] + 7e-06 Molybdate [cytosol] + 0.000122 Bis-molybdopterin guanine dinucleotide [cytosol] + 0.000709 cu2 [cytosol] + 0.007808 fe3 [cytosol] + 0.013894 murein5px4p [periplasm] + 0.017868 Phosphatidylethanolamine (dihexadecanoyl, n-C16:0) [cytosol] + 0.045946 pe160 [periplasm] + 0.054154 Phosphatidylethanolamine (dihexadec-9enoyl, n-C16:1) [cytosol] + 0.02106 pe161 [periplasm] => 53.95 ADP [cytosol] + 53.9457 Phosphate [cytosol] + 0.773903 PPi [cytosol] + 53.95 H+ [cytosol] | several | - | - | -
ijo1366_ECOLI_1239_NTD1pp | H2O + dump => Phosphate + duri | periplasm | - | - | -
ijo1366_ECOLI_1179_AAMYLpp | 14glucan => malthx | periplasm | - | - | -
ijo1366_ECOLI_1298_PLIPA1E120pp | H2O + pe120 => 2agpe120 + H+ + ddca | periplasm | - | - | -
ECOLI_2080_FE3HOXexs | fe3 + fe3hox-un => fe3hox | extracellular space | - | - | -
ijo1366_ECOLI_1203_23PDE9pp | H2O + 23cgmp => H+ + 3gmp | periplasm | - | - | -
ijo1366_ECOLI_1207_3NTD9pp | H2O + 3gmp => Phosphate + gsn | periplasm | - | - | -
ijo1366_ECOLI_1337_TYRPpp | H2O + tyrp => Phosphate + tyr-L | periplasm | - | - | -
ijo1366_ECOLI_1246_GPDDA5pp | H2O + g3pi => H+ + glyc3p + inost | periplasm | - | - | -
ijo1366_ECOLI_1218_ASNNpp | H2O + asn-L => asp-L + nh4 | periplasm | - | - | -
ijo1366_ECOLI_1235_42A12BOOXpp | H2O + O2 + dopa => h2o2 + nh4 + 34dhpac | periplasm | - | - | -
ijo1366_ECOLI_1253_NTD9pp | H2O + gmp => Phosphate + gsn | periplasm | - | - | -
ijo1366_ECOLI_1202_23PDE4pp | H2O + 23ccmp => H+ + 3cmp | periplasm | - | - | -
ijo1366_ECOLI_1206_3NTD4pp | H2O + 3cmp => Phosphate + cytd | periplasm | - | - | -
ijo1366_ECOLI_1213_NTD7pp | H2O + amp => Phosphate + adn | periplasm | - | - | -
ijo1366_ECOLI_2078_CPGNexs | cpgn-un + fe3 => cpgn | extracellular space | - | - | -
ijo1366_ECOLI_1303_PLIPA2E160pp | H2O + pe160 => 1agpe160 + H+ + hdca | periplasm | - | - | -
ijo1366_ECOLI_1183_LPLIPAL1E160pp | 1agpe160 + H2O => H+ + hdca + Glycerophosphoethanolamine | periplasm | - | - | -
ijo1366_ECOLI_1340_UACGALPpp | H2O + udpacgal => 2 H+ + ump + acgal1p | periplasm | - | - | -
ijo1366_ECOLI_1344_NTD2pp | H2O + ump => Phosphate + uri | periplasm | - | - | -
ijo1366_ECOLI_1209_ACGAL1PPpp | H2O + acgal1p => Phosphate + acgal | periplasm | - | - | -
ijo1366_ECOLI_1267_MLDCP2App | H2O + murein5p5p => alaala + murein5p3p | periplasm | - | - | -
ijo1366_ECOLI_1264_MDDCP5pp | H2O + murein5p3p => ala-D + murein4p3p | periplasm | - | - | -
ijo1366_ECOLI_1348_PETNT181pp | lipa + pe181 => 12dgr181 + enlipa | periplasm | - | - | -
ijo1366_ECOLI_1204_23PDE2pp | H2O + 23cump => H+ + 3ump | periplasm | - | - | -
ijo1366_ECOLI_1208_3NTD2pp | H2O + 3ump => Phosphate + uri | periplasm | - | - | -
ijo1366_ECOLI_1254_GTHRDHpp | H2O + gthrd => glu-L + cgly | periplasm | - | - | -
ijo1366_ECOLI_1176_CU1Opp | O2 + 4 H+ + 4 cu => 2 H2O + 4 cu2 | periplasm | - | - | -
ijo1366_ECOLI_1266_MDDCP3pp | H2O + murein5p5p => ala-D + murein5p4p | periplasm | - | - | -
ijo1366_ECOLI_1335_PTHRpp | H2O + thrp => Phosphate + thr-L | periplasm | - | - | -
ijo1366_ECOLI_1234_NTD12pp | H2O + dimp => Phosphate + din | periplasm | - | - | -
ijo1366_ECOLI_1247_GPDDA3pp | H2O + g3ps => ser-L + H+ + glyc3p | periplasm | - | - | -
ijo1366_ECOLI_2079_FEENTERexs | enter + fe3 => feenter | extracellular space | - | - | -
ijo1366_ECOLI_1355_MCTP2App | murein5p5p5p => 2 ala-D + murein5px4px4p | periplasm | - | - | -
ijo1366_ECOLI_1273_MDDCP2pp | H2O + murein5px4px4p => ala-D + murein4px4px4p | periplasm | - | - | -
ijo1366_ECOLI_1263_MDDEP4pp | H2O + murein4px4px4p => murein4px4p4p | periplasm | - | - | -
ijo1366_ECOLI_1352_MLTGY4pp | murein4px4p4p => anhgm4p + murein4px4p | periplasm | - | - | -
ijo1366_ECOLI_1306_PLIPA1E161pp | H2O + pe161 => 2agpe161 + H+ + hdcea | periplasm | - | - | -
ijo1366_ECOLI_1226_NTD4pp | H2O + cmp => Phosphate + cytd | periplasm | - | - | -
ijo1366_ECOLI_1310_PLIPA1E181pp | H2O + pe181 => 2agpe181 + H+ + ocdcea | periplasm | - | - | -
ijo1366_ECOLI_1305_PLIPA2E161pp | H2O + pe161 => 1agpe161 + H+ + hdcea | periplasm | - | - | -
ijo1366_ECOLI_1184_LPLIPAL1E161pp | 1agpe161 + H2O => H+ + Glycerophosphoethanolamine + hdcea | periplasm | - | - | -
ijo1366_ECOLI_1178_PHYTSpp | 6 H2O + minohp => 6 Phosphate + inost | periplasm | - | - | -
ijo1366_ECOLI_1257_LACZpp | H2O + LACT => glc-D + gal | periplasm | - | - | -
ijo1366_ECOLI_1229_LA4NTpp | colipa + uLa4n => udcpp + acolipa | periplasm | - | - | -
ijo1366_ECOLI_1243_GPDDA1pp | H2O + g3pc => H+ + glyc3p + chol | periplasm | - | - | -
ijo1366_ECOLI_1342_UDPGALPpp | H2O + udpgal => 2 H+ + ump + gal1p | periplasm | - | - | -
ijo1366_ECOLI_1249_GAL1PPpp | H2O + gal1p => Phosphate + gal | periplasm | - | - | -
ijo1366_ECOLI_1330_PGPP180pp | H2O + pgp180 => Phosphate + pg180 | periplasm | - | - | -
ijo1366_ECOLI_1297_PLIPA2E120pp | H2O + pe120 => 1agpe120 + H+ + ddca | periplasm | - | - | -
ijo1366_ECOLI_1180_LPLIPAL1E120pp | 1agpe120 + H2O => H+ + Glycerophosphoethanolamine + ddca | periplasm | - | - | -
ijo1366_ECOLI_1248_GALM2pp | gal-bD => gal | periplasm | - | - | -
ijo1366_ECOLI_1300_PLIPA1E140pp | H2O + pe140 => 2agpe140 + H+ + ttdca | periplasm | - | - | -
ijo1366_ECOLI_1341_UDPGPpp | H2O + udpg => 2 H+ + g1p + ump | periplasm | - | - | -
ijo1366_ECOLI_1242_G1PPpp | H2O + g1p => Phosphate + glc-D | periplasm | - | - | -
ijo1366_ECOLI_1343_UGLCURPpp | H2O + udpglcur => 2 H+ + ump + glcur1p | periplasm | - | - | -
ijo1366_ECOLI_1250_GUR1PPpp | H2O + glcur1p => Phosphate + glcur | periplasm | - | - | -
ijo1366_ECOLI_1301_PLIPA2E141pp | H2O + pe141 => 1agpe141 + H+ + ttdcea | periplasm | - | - | -
ijo1366_ECOLI_1182_LPLIPAL1E141pp | 1agpe141 + H2O => H+ + Glycerophosphoethanolamine + ttdcea | periplasm | - | - | -
ijo1366_ECOLI_2077_LIPAHT2ex | h + hdca + colipa => h2o + hacolipa | extracellular space | - | - | -
ijo1366_ECOLI_1231_NTD6pp | H2O + dAMP => Phosphate + dad-2 | periplasm | - | - | -
ijo1366_ECOLI_1354_MCTP1Bpp | murein5p5p => alaala + murein5px3p | periplasm | - | - | -
ijo1366_ECOLI_1268_MLDCP3App | H2O + murein5px3p => alaala + murein3px3p | periplasm | - | - | -
ijo1366_ECOLI_1258_MLDEP1pp | H2O + murein3px3p => murein3p3p | periplasm | - | - | -
ijo1366_ECOLI_1269_MLDEP2pp | H2O + murein5px3p => murein5p3p | periplasm | - | - | -
ECOLI_2081_FECRMexs | fe3 + fecrm-un => fecrm | extracellular space | - | - | -
ijo1366_ECOLI_1331_PGPP181pp | H2O + pgp181 => Phosphate + pg181 | periplasm | - | - | -
ijo1366_ECOLI_1238_NTD5pp | H2O + dtmp => Phosphate + thymd | periplasm | - | - | -
ECOLI_1175_ECAP1pp | 2 unagamuf => H+ + C03543 + eca2und | periplasm | - | - | -
ECOLI_1339_UDCPDPpp | H2O + C03543 => Phosphate + H+ + udcpp | periplasm | - | - | -
ECOLI_1240_ECAP2pp | eca2und + unagamuf => H+ + C03543 + eca3und | periplasm | - | - | -
ECOLI_1241_ECAP3pp | eca3und + unagamuf => H+ + C03543 + eca4und | periplasm | - | - | -
ECOLI_1227_ECA4OALpp | colipa + eca4und => H+ + C03543 + eca4colipa | periplasm | - | - | -
ijo1366_ECA4OALpp: Enterobacterial common antigen (x4) O-antigen ligase (periplasm) | colipa + eca4und => H+ + eca4colipa + Undecaprenyl diphosphate; C04574 | periplasm | - | - | -
ijo1366_COLIPAKpp: Lipid A core kinase (periplasm) | colipa + Undecaprenyl diphosphate; C04574 => udcpp + Core oligosaccharide lipid A diphosphate | periplasm | - | - | -
ijo1366_UDCPDPpp: Undecaprenyl-diphosphatase (periplasm) | H2O + Undecaprenyl diphosphate; C04574 => Phosphate + H+ + udcpp | periplasm | - | - | -
ijo1366_ECAP3pp: Enterobacterial common antigen polymerase (periplasm) | eca3und + unagamuf => H+ + eca4und + Undecaprenyl diphosphate; C04574 | periplasm | - | - | -
ijo1366_ECAP2pp: Enterobacterial common antigen polymerase (periplasm) | eca2und + unagamuf => H+ + eca3und + Undecaprenyl diphosphate; C04574 | periplasm | - | - | -
ijo1366_ECOLI_1325_PGPP120pp | H2O + pgp120 => Phosphate + pg120 | periplasm | - | - | -
ijo1366_ECOLI_1309_PLIPA2E181pp | H2O + pe181 => 1agpe181 + H+ + ocdcea | periplasm | - | - | -
ijo1366_ECOLI_1186_LPLIPAL1E181pp | 1agpe181 + H2O => H+ + Glycerophosphoethanolamine + ocdcea | periplasm | - | - | -
ijo1366_ECOLI_1302_PLIPA1E141pp | H2O + pe141 => 2agpe141 + H+ + ttdcea | periplasm | - | - | -
ijo1366_ECOLI_1338_UACGAMPpp | H2O + uacgam => 2 H+ + ump + acgam1p | periplasm | - | - | -
ijo1366_ECOLI_1210_ACGAM1PPpp | H2O + acgam1p => Phosphate + acgam | periplasm | - | - | -
ijo1366_ECOLI_1336_TREHpp | H2O + tre => 2 glc-D | periplasm | - | - | -
ijo1366_ECOLI_1329_PGPP161pp | H2O + pgp161 => Phosphate + pg161 | periplasm | - | - | -
ijo1366_ECOLI_1201_23PDE7pp | H2O + 23camp => H+ + 3amp | periplasm | - | - | -
ijo1366_ECOLI_1205_3NTD7pp | H2O + 3amp => Phosphate + adn | periplasm | - | - | -
ijo1366_ECOLI_1256_NTD11pp | H2O + imp => Phosphate + ins | periplasm | - | - | -
ijo1366_ECOLI_1326_PGPP140pp | H2O + pgp140 => Phosphate + pg140 | periplasm | - | - | -
ijo1366_ECOLI_1328_PGPP160pp | H2O + pgp160 => Phosphate + pg160 | periplasm | - | - | -
ijo1366_ECOLI_1332_PPTHpp | H2O + ppt => Phosphate + h2 | periplasm | - | - | -
ECOLI_2076_ARBTNexs | arbtn + fe3 => arbtn | extracellular space | - | - | -
ijo1366_ECOLI_1333_PSP_Lpp | H2O + pser-L => Phosphate + ser-L | periplasm | - | - | -
ijo1366_ECOLI_1304_PLIPA1E160pp | H2O + pe160 => 2agpe160 + H+ + hdca | periplasm | - | - | -
ijo1366_ECOLI_1230_CYANSTpp | tsul + cyan => H+ + so3 + tcynt | periplasm | - | - | -
ijo1366_ECOLI_1327_PGPP141pp | H2O + pgp141 => Phosphate + pg141 | periplasm | - | - | -
ijo1366_ECOLI_1347_PETNT161pp | lipa + pe161 => 12dgr161 + enlipa | periplasm | - | - | -
ECOLI_2082_FEOXAMexs | fe3 + feoxam-un => feoxam | extracellular space | - | - | -
ijo1366_ECOLI_1345_NTD10pp | H2O + xmp => Phosphate + xtsn | periplasm | - | - | -
ijo1366_ARBTNexs: Aerobactin Fe-loading reaction (spontaneous) | arbtn + fe3 => Aerobactin | extracellular space | - | - | -
ijo1366_ECAP1pp: Enterobacterial common antigen polymerase (periplasm) | 2 unagamuf => H+ + eca2und + Undecaprenyl diphosphate; C04574 | periplasm | - | - | -
ijo1366_FE3HOXexs: Fe(III) hydroxamate Fe-loading reaction (spontaneaous) | fe3 + fe3hox-un => fe3hox | extracellular space | - | - | -
ijo1366_FECRMexs: Ferrichrome Fe(III)-loading reaction (spontaneous) | fe3 + fecrm-un => fecrm | extracellular space | - | - | -
ijo1366_FEOXAMexs: Ferroxamine Fe3-loading reaction (spontaneous) | fe3 + feoxam-un => feoxam | extracellular space | - | - | -
ijo1366_ECOLI_1039_NTPP11 | H2O + xtp => PPi + H+ + xmp | cytosol | - | - | -
ijo1366_GDPTPDP: Guanosine 3'-diphosphate 5'-triphosphate 3'-diphosphatase | H2O + gdptp => PPi + GTP | cytosol | - | - | -
ijo1366_ECOLI_1035_URIH | H2O + uri => ura + rib-D | cytosol | - | - | -
ijo1366_ECOLI_722_DURIPP | Phosphate + Deoxyuridine <=> ura + deoxyribose-1-phosphate | cytosol | - | - | -
R00975: 5,6-Dihydrouracil:oxygen oxidoreductase | O2 + 56dura <=> H2O2 + ura | cytosol | - | - | -
ijo1366_ECOLI_145_PPM2 | deoxyribose-1-phosphate <=> deoxyribose-5-phosphate | cytosol | - | - | -
ijo1366_ECOLI_146_DRPA | deoxyribose-5-phosphate => Acetaldehyde + DL-Glyceraldehyde 3-phosphate | cytosol | - | - | -
R08195: D-threonine acetaldehyde-lyase (glycine-forming) | D-Threonine <=> Glycine + Acetaldehyde | cytosol | - | - | -
ijo1366_ECOLI_506_PRAGSr | ATP + Glycine + 5-Phosphoribosylamine <=> ADP + Phosphate + H+ + gar | cytosol | - | - | -
ijo1366_ECOLI_43_GARFT | 10-Formyltetrahydrofolate + gar <=> H+ + Tetrahydrofolate + fgam | cytosol | - | - | -
ijo1366_ECOLI_832_GLYCL | NAD + Glycine + Tetrahydrofolate => NADH + CO2 + 5-10-Methylenetetrahydrofolate + NH3 | cytosol | - | - | -
ijo1366_ECOLI_1146_GHMT2r | L-Serine + Tetrahydrofolate <=> H2O + Glycine + 5-10-Methylenetetrahydrofolate | cytosol | - | - | -
ijo1366_ECOLI_221_MOHMT | H2O + 3mob + 5-10-Methylenetetrahydrofolate => Tetrahydrofolate + 2dhp | cytosol | - | - | -
ijo1366_ECOLI_42_AICART | 10-Formyltetrahydrofolate + aicar <=> Tetrahydrofolate + fprica | cytosol | - | - | -
ijo1366_ECOLI_946_IMPC | H2O + imp <=> fprica | cytosol | - | - | -
R01216: 2-Hydroxy-2-isopropylbutanedioate formaldehyde-lyase | 2dhp <=> Formaldehyde + 3mob | cytosol | - | - | -
R01564: N,N-Dimethylglycine:oxygen oxidoreductase (demethylating) | H2O + O2 + Dimethylglycine <=> H2O2 + Formaldehyde + sarcs | cytosol | - | - | -
ijo1366_ECOLI_979_SARCOX | H2O + O2 + sarcs => H2O2 + Glycine + Formaldehyde | cytosol | - | - | -
ijo1366_ECOLI_219_IPPS | H2O + Acetyl-CoA + 3mob => CoA + H+ + 3c3hmp | cytosol | - | - | -
ijo1366_ECOLI_150_IPPMIb | H2O + 2ippm <=> 3c3hmp | cytosol | - | - | -